29385.324 (emmamglass/PATHGENN): D-Glutamine and D-glutamate metabolism
Organism: Staphylococcus saprophyticus
3 reactions and 4 genes.
The model file names no subsystems; reactions are grouped by the subsystem or pathway that their identifiers have in BiGG, VMH, KEGG or MetaCyc, so a group may be only a fragment of its pathway.
Identifiers like ssp:SSP1645 are KEGG genes, often of other species, which seem to stand in for this genome's matching genes.

- L-Glutamate <=> D-Glutamate in the cytosol. Glutamate Racemase (EC 5.1.1.3), encoded by ssp:SSP1645.
- UDP-N-acetylmuramoyl-L-alanine + D-Glutamate + ATP => UDP-N-acetylmuramoyl-L-alanyl-D-glutamate + ADP + Phosphate + H+ in the cytosol. UDP-N-acetylmuramoyl-L-alanine:D-glutamate ligase(ADP-forming) (EC 6.3.2.9), encoded by ssp:SSP1588.
- ATP + L-Alanine + UDP-MurNAc => ADP + Phosphate + H+ + UDP-N-acetylmuramoyl-L-alanine in the cytosol. UDP-N-acetylmuramate:L-alanine ligase (ADP-forming) (EC 6.3.2.8), encoded by metz:METMT2_0819 or ssp:SSP1023.